SRR9222405.asm1 (Gibbons-Lab/2021_microbiome_course_data): Secondary transporters
Organism: an organism or community that the file does not name
7 reactions and 8 genes.
The model file names no subsystems; reactions are grouped by the subsystem or pathway that their identifiers have in BiGG, VMH, KEGG or MetaCyc, so a group may be only a fragment of its pathway.

- 4-aminobenzoate-glutamate [extracellular space] + H+ [extracellular space] -> 4-aminobenzoate-glutamate [cytosol] + H+ [cytosol]. ABG4t2, encoded by k141_367_80.
- Calcium [cytosol] + Sodium [extracellular space] <-> Calcium [extracellular space] + Sodium [cytosol]. CAt6, encoded by k141_618_15 or k141_86_189.
- Beta D-Galactose [extracellular space] + H+ [extracellular space] -> Beta D-Galactose [cytosol] + H+ [cytosol]. GALt2_3, no gene assigned.
- H+ [extracellular space] + Sodium [extracellular space] -> H+ [cytosol] + Sodium [cytosol]. NAt6, encoded by k141_530_78 or k141_618_28.
- H+ [extracellular space] + D-Sorbitol [extracellular space] -> H+ [cytosol] + D-Sorbitol [cytosol]. D sorbitol transport in via proton symport, encoded by k141_398_64.
- Uracil [extracellular space] + Xanthine [extracellular space] -> Uracil [cytosol] + Xanthine [cytosol]. XANt3, encoded by k141_618_17.
- Sodium [extracellular space] + Phosphate [extracellular space] -> Sodium [cytosol] + Phosphate [cytosol]. Major Facilitator(MFS) TCDB:2.A.1.14.6, encoded by k141_379_22.